Model Exported from COBRA Toolbox (hongzhonglu/yeast_GEM_multi_omics_analysis): Transport [m, mm]
Organism: Saccharomyces cerevisiae S288C
4 reactions and 2 genes.

1. H+ transport, mitochondrion-mitochondrial membrane
   H+ (s_0799) <-> H+ (s_3094)  (cytoplasm)

2. glycerol 3-phosphate transport, mitochondrion-mitochondrial membrane
   glycerol 3-phosphate (s_0770) <-> glycerol 3-phosphate (s_3218)  (cytoplasm)

3. phosphate transport, mitochondrion-mitochondrial membrane
   phosphate (s_1326) <-> phosphate (s_3228)  (cytoplasm)
   Genes: PIC2 or MIR1

4. diphosphate transport, mitochondrion-mitochondrial membrane
   diphosphate (s_0636) <-> diphosphate (s_3095)  (cytoplasm)